Lipopolysaccharide biosynthesis in Shigella flexneri 2a str. 301
Subsystem of Path2Models BMID000000140653, a genome-scale metabolic model of Shigella flexneri 2a str. 301. It holds 21 reactions and 28 genes.
The model assigns no subsystems; reactions are grouped by the KEGG pathway of their KEGG reaction, so a group may be only a fragment of its pathway. Arrows are two-way because the pipeline did not curate directions.

1. UDPglucose:lipopolysaccharide glucosyltransferase (MNXR59304_i), EC 2.4.1.-, 2.4.1.58
   UDP + D-glucosyllipopolysaccharide ⇌ 1-acyl-sn-glycero-3-phosphoserine + UDP-D-glucose(2-)  (intracellular)
   Genes: waaJ
   KEGG R01994

2. D-glycero-beta-D-manno-heptose-7-phosphate aldose-ketose-isomerase (MNXR4759_i), EC 5.3.1.28
   sedoheptulose 7-phosphate(2-) ⇌ D-glycero-beta-D-manno-heptose 7-phosphate  (intracellular)
   Genes: gmhA
   KEGG R05645

3. ATP:D-glycero-beta-D-manno-heptose 7-phosphate 1-phosphotransferase (MNXR2785_i), EC 2.7.1.167
   H(+) + D-glycero-beta-D-manno-heptose 1,7-bisphosphate + ADP ⇌ D-glycero-beta-D-manno-heptose 7-phosphate + ATP  (intracellular)
   Genes: SF3093
   KEGG R05646

4. D-glycero-beta-D-manno-heptose 1,7-bisphosphate 7-phosphohydrolase (MNXR2786_i), EC 3.1.3.82
   D-glycero-beta-D-manno-heptose 1,7-bisphosphate + H2O ⇌ D-glycero-beta-D-manno-heptose 1-phosphate + phosphate  (intracellular)
   Genes: yaeD or MetaCyc_GD39_218161_MONOMER
   KEGG R05647

5. ATP:D-glycero-beta-D-manno-heptose 1-phosphate adenylyltransferase (MNXR55602_i), EC 2.7.7.70
   H(+) + D-glycero-beta-D-manno-heptose 1-phosphate + ATP ⇌ diphosphate(3-) + ADP-D-glycero-D-manno-heptose(2-)  (intracellular)
   Genes: SF3093
   KEGG R05644

6. ADP-D-glycero-D-manno-heptose 6-epimerase (MNXR55011_i), EC 5.1.3.20
   ADP-D-glycero-D-manno-heptose(2-) ⇌ ADP-L-glycero-beta-D-manno-heptose  (intracellular)
   Genes: rfaD or MetaCyc_GD39_221707_MONOMER
   KEGG R05176

7. CTP:3-deoxy-D-manno-octulosonate cytidylyltransferase (MNXR3174_i), EC 2.7.7.38
   H(+) + diphosphate(3-) + CMP-3-deoxy-D-manno-octulosonate ⇌ CTP(3-) + 3-deoxy-D-manno-octulosonate  (intracellular)
   Genes: kdsB or MetaCyc_GD39_218914_MONOMER
   KEGG R03351

8. 3-Deoxy-D-manno-octulosonate-8-phosphate 8-phosphohydrolase (MNXR3175_i), EC 3.1.3.45
   phosphate + 3-deoxy-D-manno-octulosonate ⇌ 8-phosphonato-3-deoxy-D-manno-oct-2-ulosonate(3-) + H2O  (intracellular)
   Genes: yrbI or MetaCyc_GD39_221289_MONOMER
   KEGG R03350

9. phosphoenolpyruvate:D-arabinose-5-phosphate C-(1-carboxyvinyl)transferase (phosphate-hydrolysing, 2-carboxy-2-oxoethyl-forming) (MNXR3176_i), EC 2.5.1.55, 4.1.2.16
   D-arabinose 5-phosphate + H2O + phosphoenolpyruvate ⇌ 8-phosphonato-3-deoxy-D-manno-oct-2-ulosonate(3-) + phosphate  (intracellular)
   Genes: kdsA or MetaCyc_GD39_219220_MONOMER
   KEGG R03254

10. R05075 (MNXR26675_i), EC 2.3.1.-
   holo-[acyl-carrier protein] + Kdo2-lipid A(6-) ⇌ (KDO)2-(lauroyl)-lipid IVA + myristoyl-[acyl-carrier protein]  (intracellular)
   Genes: msbB
   KEGG R05075

11. R05146 (MNXR37169_i), EC 2.3.1.-
   (KDO)2-(lauroyl)-lipid IVA + holo-[acyl-carrier protein] ⇌ a dodecanoyl-[acp] + (KDO)2-lipid IVA  (intracellular)
   Genes: htrB or MetaCyc_GD39_219063_MONOMER
   KEGG R05146

12. CMP-3-deoxy-D-manno-oct-2-ulosonate:(KDO)-lipid IVA 3-deoxy-D-manno-oct-2-ulosonate transferase (MNXR3620_i), EC 2.4.99.13
   H(+) + CMP + (KDO)2-lipid IVA ⇌ (KDO)-lipid IVA + CMP-3-deoxy-D-manno-octulosonate  (intracellular)
   Genes: kdtA
   KEGG R05074, R06285

13. CMP-3-deoxy-D-manno-oct-2-ulosonate:lipid IVA 3-deoxy-D-manno-oct-2-ulosonate transferase (MNXR3619_i), EC 2.4.99.12
   H(+) + (KDO)-lipid IVA + CMP ⇌ lipid IVA(4-) + CMP-3-deoxy-D-manno-octulosonate  (intracellular)
   Genes: kdtA or MetaCyc_GD39_221720_MONOMER
   KEGG R04658

14. ATP:2,3,2',3'-tetrakis(3-hydroxytetradecanoyl)-D-glucosaminyl-beta-D-1,6-glucosaminyl-alpha-phosphate 4-O'-phosphotransferase (MNXR5010_i), EC 2.7.1.130
   H(+) + lipid IVA(4-) + ADP ⇌ lipid A disaccharide + ATP  (intracellular)
   Genes: lpxK or MetaCyc_GD39_218911_MONOMER
   KEGG R04657

15. UDP-2,3-bis(3-hydroxytetradecanoyl)glucosamine:2,3-bis-(3-hydroxytetradecanoyl)-alpha-D-glucosaminyl-1-phosphate 2,3-bis(3-hydroxytetradecanoyl)-glucosaminyltransferase (MNXR55674_i), EC 2.4.1.182
   H(+) + lipid A disaccharide + UDP ⇌ UDP-2,3-bis(3-hydroxytetradecanoyl)-D-glucosamine(2-) + lipid X(2-)  (intracellular)
   Genes: lpxB or MetaCyc_GD39_218142_MONOMER
   KEGG R04606

16. UDP-2,3-bis[(3R)-3-hydroxymyristoyl]-alpha-D-glucosamine 2,3-bis[(3R)-3-hydroxymyristoyl]-beta-D-glucosaminyl 1-phosphate phosphohydrolase (MNXR5314_i), EC 3.6.1.54
   2 H(+) + lipid X(2-) + UMP(2-) ⇌ UDP-2,3-bis(3-hydroxytetradecanoyl)-D-glucosamine(2-) + H2O  (intracellular)
   Genes: ybbF or MetaCyc_GD39_218435_MONOMER
   KEGG R04549

17. (3R)-3-hydroxymyristoyl-[acyl-carrier protein]:UDP-3-O-[(3R)-3-hydroxymyristoyl]-alpha-D-glucosamine N-acetyltransferase (MNXR36061_i), EC 2.3.1.191
   UDP-2,3-bis(3-hydroxytetradecanoyl)-D-glucosamine(2-) + holo-[acyl-carrier protein] ⇌ (3R)-3-Hydroxytetradecanoyl-[acyl-carrier protein] + UDP-3-O-[(3R)-3-hydroxytetradecanoyl]-D-glucosamine(1-)  (intracellular)
   Genes: lpxD
   KEGG R04550

18. (R)-3-Hydroxytetradecanoly-[acyl-carrier-protein]:UDP-N-acetyl-glucosamine 3-O-(3-hydroxytetradecanoyl)transferase (MNXR36064_i), EC 2.3.1.129
   UDP-3-O-[(3R)-3-hydroxytetradecanoyl]-N-acetyl-alpha-D-glucosamine + holo-[acyl-carrier protein] ⇌ (3R)-3-Hydroxytetradecanoyl-[acyl-carrier protein] + UDP-N-acetyl-alpha-D-glucosamine(2-)  (intracellular)
   Genes: lpxA
   KEGG R04567

19. UDP-3-O-[(3R)-3-hydroxymyristoyl]-N-acetylglucosamine amidohydrolase (MNXR56025_i), EC 3.5.1.108
   H2O + UDP-3-O-[(3R)-3-hydroxytetradecanoyl]-N-acetyl-alpha-D-glucosamine ⇌ UDP-3-O-[(3R)-3-hydroxytetradecanoyl]-D-glucosamine(1-) + acetate  (intracellular)
   Genes: lpxC or MetaCyc_GD39_218063_MONOMER
   KEGG R04587

20. D-glycero-alpha-D-manno-heptose 1,7-bisphosphate 7-phosphohydrolase (MNXR9056_i), EC 3.1.3.83
   H2O + D-glycero-alpha-D-manno-heptose 1,7-bisphosphate ⇌ D-glycero-alpha-D-manno-heptose 1-phosphate + phosphate  (intracellular)
   Genes: yaeD
   KEGG R09771

21. D-glycero-alpha-D-manno-heptose 7-phosphate aldose-ketose-isomerase (MNXR19003_i), EC 5.3.1.28
   sedoheptulose 7-phosphate(2-) ⇌ D-glycero-alpha-D-manno-heptose 7-phosphate  (intracellular)
   Genes: gmhA
   KEGG R09769

Genes: kdsB, MetaCyc_GD39_218914_MONOMER, yrbI, MetaCyc_GD39_221289_MONOMER, lpxK, MetaCyc_GD39_218911_MONOMER, lpxB, MetaCyc_GD39_218142_MONOMER, waaJ, gmhA, yaeD, MetaCyc_GD39_218161_MONOMER, SF3093, htrB, MetaCyc_GD39_219063_MONOMER, msbB, kdtA, MetaCyc_GD39_221720_MONOMER, rfaD, MetaCyc_GD39_221707_MONOMER, ybbF, MetaCyc_GD39_218435_MONOMER, kdsA, MetaCyc_GD39_219220_MONOMER, lpxD, lpxC, MetaCyc_GD39_218063_MONOMER, lpxA